Nucleotide interconversion in Providencia alcalifaciens PAL 1
Subsystem of AGORA2 Providencia alcalifaciens PAL 1, a genome-scale metabolic model of Providencia alcalifaciens PAL 1, version 2.01. It holds 88 reactions and 55 genes.
Reactions are grouped by the subsystem they have in other AGORA2 strains.

reaction | equation | compartment | EC | gene rule | PMID
2,3-Cyclic UMP 3-nucleotidohydrolase | 2,3-cyclic UMP(1-) + H2O => 3-UMP(2-) + H+ | cytoplasm | 3.1.4.16 | HMPREF1566_RS08140 | -
2,3-Cyclic CMP 3-nucleotidohydrolase | 2,3-Cyclic CMP + H2O => 3-cmp + H+ | cytoplasm | 3.1.4.16 | HMPREF1566_RS08140 | -
2,3-Cyclic AMP 3-nucleotidohydrolase | 2,3-Cyclic AMP + H2O => 3-AMP(2-) + H+ | cytoplasm | 3.1.4.16 | HMPREF1566_RS08140 | -
2,3-Cyclic GMP 3-nucleotidohydrolase | 2,3-Cyclic GMP + H2O => 3-GMP + H+ | cytoplasm | 3.1.4.16 | HMPREF1566_RS08140 | -
Adenylate Kinase | AMP + ATP <=> 2 ADP | cytoplasm | 2.7.4.3 | HMPREF1566_RS18670 | -
Adenylate Cyclase | ATP => 3,5-cyclic AMP(1-) + Diphosphate | cytoplasm | 4.6.1.1 | HMPREF1566_RS00385 or HMPREF1566_RS02320 | -
3, 5-Cyclic-Nucleotide Phosphodiesterase | 3,5-cyclic AMP(1-) + H2O => AMP + H+ | cytoplasm | 3.1.4.17, 3.1.4.53 | HMPREF1566_RS17475 | -
ADPribose Diphosphatase | ADPribose + H2O => AMP + 2 H+ + alpha-D-Ribose 5-phosphate | cytoplasm | 3.6.1.13 | HMPREF1566_RS17480 | -
AMP nucleosidase | AMP + H2O => Adenine + alpha-D-Ribose 5-phosphate | cytoplasm | 3.2.2.4 | HMPREF1566_RS04065 | -
adenine deaminase | Adenine + H2O + H+ => Hypoxanthine + Ammonium | cytoplasm | 3.5.4.2 | HMPREF1566_RS19025 | -
Purine-Nucleoside Phosphorylase (Adenosine) | Adenosine + phosphate <=> Adenine + alpha-D-Ribose 1-phosphate | cytoplasm | 2.4.2.1 | HMPREF1566_RS07840 or HMPREF1566_RS12420 | -
Purine-Nucleoside Phosphorylase (Xanthosine) | phosphate + xanthosine <=> alpha-D-Ribose 1-phosphate + Xanthine | cytoplasm | 2.4.2.-, 2.4.2.1 | HMPREF1566_RS07840 or HMPREF1566_RS12420 | -
Ap4A hydrolase | P(1),P(4)-bis(5-adenosyl) tetraphosphate(4-) + H2O => 2 ADP + 2 H+ | cytoplasm | 3.6.1.41 | HMPREF1566_RS17435 | -
3, 5-Bisphosphate Nucleotidase | H2O + adenosine 3,5-bismonophosphate(4-) => AMP + phosphate | cytoplasm | 3.1.3.7, 3.1.3.97 | HMPREF1566_RS13800 | -
CMP nucleosidase | CMP + H2O => cytosine + alpha-D-Ribose 5-phosphate | cytoplasm | 3.2.2.10 | HMPREF1566_RS17240 | -
Cytidine hydrolase | Cytidine + H2O => cytosine + D-ribose | cytoplasm | 3.2.2.8 | HMPREF1566_RS11015 | -
ATPcytidine 5-Phosphotransferase | ATP + Cytidine => ADP + CMP + H+ | cytoplasm | 2.7.1.213, 2.7.1.48 | HMPREF1566_RS09380 | -
cytidine kinase (GTP) | Cytidine + GTP => CMP + GDP + H+ | cytoplasm | 2.7.1.213, 2.7.1.48 | HMPREF1566_RS09380 | -
Cytidylate Kinase (CMP) | ATP + CMP <=> ADP + CDP | cytoplasm | 2.7.4.14, 2.7.4.25 | HMPREF1566_RS07180 | -
CDP diphosphohydrolase, irreversible | CDP + H2O => CMP + H+ + phosphate | cytoplasm | - | HMPREF1566_RS12280 | -
Nucleoside-Diphosphate Kinase (ATP:CDP) | ATP + CDP <=> ADP + CTP | cytoplasm | 2.7.4.6 | HMPREF1566_RS00925 | -
dCTP deaminase | CTP + H2O + H+ => Ammonium + UTP | cytoplasm | 3.5.4.13 | HMPREF1566_RS09375 | -
CTP Synthase (NH3) | ATP + Ammonium + UTP => ADP + CTP + 2 H+ + phosphate | cytoplasm | 6.3.4.2 | HMPREF1566_RS18770 | -
Nucleoside triphosphate pyrophosphorylase (ctp) | CTP + H2O => CMP + H+ + Diphosphate | cytoplasm | 3.6.1.65, 3.6.1.8, 3.6.1.9 | HMPREF1566_RS18775 | -
ribonucleoside-triphosphate reductase (CTP) | CTP + Reduced thioredoxin => dCTP + H2O + Oxidized thioredoxin | cytoplasm | 1.17.4.2 | HMPREF1566_RS13465 | -
dCTP deaminase | dCTP + H2O + H+ => dUTP + Ammonium | cytoplasm | 3.5.4.13 | HMPREF1566_RS09375 | -
Nucleoside-Diphosphate Kinase (ATP:dUDP) | ATP + dUDP <=> ADP + dUTP | cytoplasm | 2.7.4.6 | HMPREF1566_RS00925 | -
Nucleoside-Diphosphate Kinase (ATP:dCDP) | ATP + dCDP <=> ADP + dCTP | cytoplasm | 2.7.4.6 | HMPREF1566_RS00925 | -
UTPcytidine 5-phosphotransferase | Cytidine + UTP => CMP + H+ + UDP | cytoplasm | 2.7.1.48 | HMPREF1566_RS09380 | -
Nucleoside-Diphosphate Kinase (ATP:UDP) | ATP + UDP <=> ADP + UTP | cytoplasm | 2.7.4.6 | HMPREF1566_RS00925 | -
Nucleoside triphosphate pyrophosphorylase (utp) | H2O + UTP => H+ + Diphosphate + UMP | cytoplasm | 3.6.1.8, 3.6.1.9 | HMPREF1566_RS18775 | -
UMP Kinase | ATP + UMP <=> ADP + UDP | cytoplasm | 2.7.4.14, 2.7.4.22, 2.7.4.4 | HMPREF1566_RS17175 | -
ribonucleoside-triphosphate reductase (UTP) | Reduced thioredoxin + UTP => dUTP + H2O + Oxidized thioredoxin | cytoplasm | 1.17.4.2 | HMPREF1566_RS13465 | -
Ribonucleoside-Diphosphate Reductase (CDP) | CDP + Reduced thioredoxin => dCDP + H2O + Oxidized thioredoxin | cytoplasm | 1.17.4.1 | HMPREF1566_RS01575 or (HMPREF1566_RS10150 and HMPREF1566_RS10155 and HMPREF1566_RS10160) or HMPREF1566_RS01580 | -
Cytidylate Kinase (dCMP) | ATP + dCMP <=> ADP + dCDP | cytoplasm | 2.7.4.13, 2.7.4.14, 2.7.4.25 | HMPREF1566_RS07180 | -
ribonucleoside-diphosphate reductase (CDP) (glutaredoxin) | CDP + glutaredoxin (reduced) => dCDP + glutaredoxin (oxidized) + H2O | cytoplasm | - | HMPREF1566_RS04235 or HMPREF1566_RS07445 | -
Deoxyuridine Kinase (ATP:Deoxyuridine) | ATP + Deoxyuridine => ADP + dUMP + H+ | cytoplasm | 2.7.1.145, 2.7.1.21 | HMPREF1566_RS03335 | -
Thymidylate Synthase | dUMP + 5,10-Methylenetetrahydrofolate => 7,8-Dihydrofolate + dTMP | cytoplasm | 2.1.1.45 | HMPREF1566_RS17355 | -
DTMP Kinase | ATP + dTMP => ADP + dTDP | cytoplasm | 2.7.4.12, 2.7.4.13, 2.7.4.9 | HMPREF1566_RS02235 | -
Nucleoside-Diphosphate Kinase (ATP:dTDP) | ATP + dTDP <=> ADP + dTTP | cytoplasm | 2.7.4.6 | HMPREF1566_RS00925 | -
Nucleoside triphosphate pyrophosphorylase (dttp) | dTTP + H2O => dTMP + H+ + Diphosphate | cytoplasm | 3.6.1.19 | HMPREF1566_RS18775 | -
ATP:dUMP Phosphotransferase | ATP + dUMP <=> ADP + dUDP | cytoplasm | 3.2.1.18 | HMPREF1566_RS02235 | -
Deoxyuridine Phosphorylase | Deoxyuridine + phosphate <=> 2-Deoxy-D-ribose 1-phosphate + uracil | cytoplasm | 2.4.2.1, 2.4.2.2, 2.4.2.3, 2.4.2.4 | HMPREF1566_RS12420 or HMPREF1566_RS07840 | -
Gp4G hydrolase | P1,P4-Bis(5-guanosyl) tetraphosphate + H2O => 2 GDP + 2 H+ | cytoplasm | - | HMPREF1566_RS17435 | -
guanosine-5-triphosphate,3-diphosphate diphosphatase | Guanosine 3-diphosphate 5-triphosphate + H2O => H+ + phosphate + Guanosine 3,5-bis(diphosphate) | cytoplasm | 3.6.1.40 | HMPREF1566_RS00515 | -
guanosine-3,5-bis(diphosphate) 3-diphosphatase | H2O + Guanosine 3,5-bis(diphosphate) => GDP + Diphosphate | cytoplasm | 3.1.7.2 | HMPREF1566_RS16160 | -
Inosine hydrolase | H2O + Inosine => Hypoxanthine + D-ribose | cytoplasm | 3.2.2.8 | HMPREF1566_RS11015 | -
UDP diphosphohydrolase, irreversible | H2O + UDP => H+ + phosphate + UMP | cytoplasm | - | HMPREF1566_RS12280 | -
Nucleoside-Diphosphate Kinase (ATP:GDP) | ATP + GDP <=> ADP + GTP | cytoplasm | 2.7.4.6 | HMPREF1566_RS00925 | -
5-Nucleotidase (dAMP) | dAMP(2-) + H2O => 2-deoxyadenosine + phosphate | cytoplasm | 3.1.3.5, 3.1.3.89 | HMPREF1566_RS18610 or HMPREF1566_RS02280 or HMPREF1566_RS19115 or HMPREF1566_RS02580 | -
Deoxyadenosine Deaminase | 2-deoxyadenosine + H2O + H+ => Deoxyinosine + Ammonium | cytoplasm | 3.5.4.4 | HMPREF1566_RS03625 | -
5-Nucleotidase (AMP) | AMP + H2O => Adenosine + phosphate | cytoplasm | 3.1.3.5 | HMPREF1566_RS18610 or HMPREF1566_RS02280 or HMPREF1566_RS19115 | -
nucleoside-triphosphatase (XTP) | H2O + XTP => H+ + phosphate + XDP | cytoplasm | 3.6.1 | HMPREF1566_RS07935 | -
nucleoside-triphosphatase (GTP) | GTP + H2O => GDP + H+ + phosphate | cytoplasm | 3.6.1.15, 3.6.1.5, 3.6.5.1 | HMPREF1566_RS00250 | -
Nucleoside Triphosphate Pyrophosphorylase (dITP) | dITP(4-) + H2O => 2-deoxyinosine 5-phosphate(2-) + H+ + Diphosphate | cytoplasm | 3.6.1.-, 3.6.1.66 | HMPREF1566_RS08970 | -
Nucleoside Triphosphate Pyrophosphorylase (XTP) | H2O + XTP => H+ + Diphosphate + Xanthosine 5-phosphate | cytoplasm | 3.6.1.19 | HMPREF1566_RS08970 | -
GMP Synthase | ATP + L-glutamine + H2O + Xanthosine 5-phosphate => AMP + L-glutamate + GMP + 2 H+ + Diphosphate | cytoplasm | 6.3.5.2 | HMPREF1566_RS02795 or HMPREF1566_RS02795 | -
Guanylate Kinase (GMP:ATP) | ATP + GMP <=> ADP + GDP | cytoplasm | 2.7.4.8 | HMPREF1566_RS16150 | -
guanylate kinase (GMPdATP) | dATP + GMP <=> dADP + GDP | cytoplasm | 2.7.4.8 | HMPREF1566_RS16150 | -
Nucleoside-Diphosphate Kinase (ATP:dADP) | ATP + dADP <=> ADP + dATP | cytoplasm | 2.7.4.6 | HMPREF1566_RS00925 | -
ATP:AMP Phosphotransferase Ec:2.7.4.11 | ATP + dAMP(2-) <=> ADP + dADP | cytoplasm | 2.7.4.11 | HMPREF1566_RS18670 | -
5-Nucleotidase (GMP) | GMP + H2O => Guanosine + phosphate | cytoplasm | 3.1.3.5 | HMPREF1566_RS18610 or HMPREF1566_RS02280 or HMPREF1566_RS19115 or HMPREF1566_RS02580 | -
guanosine kinase | ATP + Guanosine => ADP + GMP + H+ | cytoplasm | 2.7.1.73 | HMPREF1566_RS18655 | -
5-Nucleotidase (XMP) | H2O + Xanthosine 5-phosphate => phosphate + xanthosine | cytoplasm | 3.1.3.5 | HMPREF1566_RS18610 or HMPREF1566_RS02280 or HMPREF1566_RS19115 or HMPREF1566_RS02580 | -
Nucleoside triphosphate pyrophosphorylase (atp) | ATP + H2O => AMP + H+ + Diphosphate | cytoplasm | 3.6.1.8, 3.6.1.9 | HMPREF1566_RS18775 or HMPREF1566_RS07255 | -
Ribonucleoside-Diphosphate Reductase (ADP) | ADP + Reduced thioredoxin => dADP + H2O + Oxidized thioredoxin | cytoplasm | 1.17.4.1 | HMPREF1566_RS01575 or (HMPREF1566_RS10150 and HMPREF1566_RS10155 and HMPREF1566_RS10160) or HMPREF1566_RS01580 | -
ribonucleoside-diphosphate reductase (ADP) (glutaredoxin) | ADP + glutaredoxin (reduced) => dADP + glutaredoxin (oxidized) + H2O | cytoplasm | - | HMPREF1566_RS04235 or HMPREF1566_RS07445 | -
Ribonucleoside-Diphosphate Reductase (GDP) | GDP + Reduced thioredoxin => dGDP + H2O + Oxidized thioredoxin | cytoplasm | 1.17.4.1 | HMPREF1566_RS01575 or (HMPREF1566_RS10150 and HMPREF1566_RS10160 and HMPREF1566_RS10155) or HMPREF1566_RS01580 or HMPREF1566_RS08705 or HMPREF1566_RS00505 | -
Deoxyguanylate Kinase (dGMP:ATP) | ATP + dGMP <=> ADP + dGDP | cytoplasm | 2.7.4.12, 2.7.4.13, 2.7.4.8 | HMPREF1566_RS16150 | -
Nucleoside-Diphosphate Kinase (ATP:dGDP) | ATP + dGDP <=> ADP + dGTP | cytoplasm | 2.7.4.6 | HMPREF1566_RS00925 | -
Nucleoside triphosphate pyrophosphorylase (dgtp) | dGTP + H2O => dGMP + H+ + Diphosphate | cytoplasm | 3.6.1.-, 3.6.1.19, 3.6.1.9 | HMPREF1566_RS18775 | -
5-Nucleotidase (dGMP) | dGMP + H2O => Deoxyguanosine + phosphate | cytoplasm | 3.1.3.5, 3.1.3.89 | HMPREF1566_RS02280 or HMPREF1566_RS18610 or HMPREF1566_RS19115 or HMPREF1566_RS02580 | -
Nucleoside triphosphate tripolyhydrolase | dGTP + H2O => Deoxyguanosine + triphosphate(5-) | cytoplasm | 3.1.5.1 | HMPREF1566_RS18790 | -
adenylate kinase (Inorganic triphosphate) | AMP + triphosphate(5-) <=> ADP + Diphosphate | cytoplasm | 2.7.4.3 | HMPREF1566_RS18670 | -
Ribonucleoside-Diphosphate Reductase (UDP) | Reduced thioredoxin + UDP => dUDP + H2O + Oxidized thioredoxin | cytoplasm | 1.17.4.1 | HMPREF1566_RS01575 or (HMPREF1566_RS10155 and HMPREF1566_RS10160 and HMPREF1566_RS10150) or HMPREF1566_RS01580 | -
ribonucleoside-diphosphate reductase (UDP) (glutaredoxin) | glutaredoxin (reduced) + UDP => dUDP + glutaredoxin (oxidized) + H2O | cytoplasm | - | HMPREF1566_RS04235 or HMPREF1566_RS07445 | -
ribonucleoside-triphosphate reductase (ATP) | ATP + Reduced thioredoxin => dATP + H2O + Oxidized thioredoxin | cytoplasm | 1.17.4.2 | HMPREF1566_RS13465 | -
ribonucleoside-triphosphate reductase (GTP) | GTP + Reduced thioredoxin => dGTP + H2O + Oxidized thioredoxin | cytoplasm | 1.17.4.2 | HMPREF1566_RS13465 | -
Sulfate Adenylyltransferase | ATP + H+ + sulfate => 5-adenylyl sulfate(2-) + Diphosphate | cytoplasm | 2.7.7.4 | HMPREF1566_RS19150 or HMPREF1566_RS19145 | -
Adenylyl-Sulfate Kinase | 5-adenylyl sulfate(2-) + ATP => ADP + H+ + Phosphoadenosine phosphosulfate | cytoplasm | 2.7.1.25 | HMPREF1566_RS19140 | -
Thymidine Kinase (ATP:Thymidine) | ATP + Thymidine => ADP + dTMP + H+ | cytoplasm | 2.7.1.145, 2.7.1.21 | HMPREF1566_RS03335 | -
Uridine hydrolase | H2O + Uridine => D-ribose + uracil | cytoplasm | 3.2.2.3 | HMPREF1566_RS11015 | -
Adenylosuccinate Synthase | L-aspartate + GTP + IMP => N6-(1,2-Dicarboxyethyl)-AMP + GDP + 2 H+ + phosphate | cytoplasm | 6.3.4.4 | HMPREF1566_RS13855 | -
ITPcytidine 5-phosphotransferase | Cytidine + ITP(3-) => CMP + H+ + IDP(3-) | cytoplasm | 2.7.4.14 | HMPREF1566_RS09380 | -
Nucleoside-Diphosphate Kinase (ATP:IDP) | ATP + IDP(3-) <=> ADP + ITP(3-) | cytoplasm | 2.7.4.6 | HMPREF1566_RS00925 | -
nucleoside-triphosphatase (ITP) | H2O + ITP(3-) => H+ + IDP(3-) + phosphate | cytoplasm | 3.6.1, 3.6.1.5 | HMPREF1566_RS07935 | -
Nucleoside Triphosphate Pyrophosphorylase (ITP) | H2O + ITP(3-) => H+ + IMP + Diphosphate | cytoplasm | 3.6.1.-, 3.6.1.8, 3.6.1.9 | HMPREF1566_RS08970 | -
IMP Dehydrogenase | H2O + IMP + NAD+ => H+ + NADH + Xanthosine 5-phosphate | cytoplasm | 1.1.1.205 | HMPREF1566_RS02790 | -

Genes: HMPREF1566_RS08140, HMPREF1566_RS19025, HMPREF1566_RS18670, HMPREF1566_RS00385, HMPREF1566_RS02320, HMPREF1566_RS17480, HMPREF1566_RS19140, HMPREF1566_RS13855, HMPREF1566_RS04065, HMPREF1566_RS17435, HMPREF1566_RS13800, HMPREF1566_RS12280, HMPREF1566_RS17240, HMPREF1566_RS18770, HMPREF1566_RS11015, HMPREF1566_RS09380, HMPREF1566_RS07180, HMPREF1566_RS03625, HMPREF1566_RS09375, HMPREF1566_RS16150, HMPREF1566_RS02235, HMPREF1566_RS03335, HMPREF1566_RS12420, HMPREF1566_RS07840, HMPREF1566_RS02795, HMPREF1566_RS18655, HMPREF1566_RS00515, HMPREF1566_RS02790, HMPREF1566_RS00925, HMPREF1566_RS18610, HMPREF1566_RS02280, HMPREF1566_RS19115, HMPREF1566_RS02580, HMPREF1566_RS07935, HMPREF1566_RS00250, HMPREF1566_RS18775, HMPREF1566_RS08970, HMPREF1566_RS07255, HMPREF1566_RS18790, HMPREF1566_RS17475, HMPREF1566_RS16160, HMPREF1566_RS01575, HMPREF1566_RS10150, HMPREF1566_RS10155, HMPREF1566_RS10160, HMPREF1566_RS01580, HMPREF1566_RS04235, HMPREF1566_RS07445, HMPREF1566_RS08705, HMPREF1566_RS00505, HMPREF1566_RS13465, HMPREF1566_RS19150, HMPREF1566_RS19145, HMPREF1566_RS17355, HMPREF1566_RS17175